One subsystem of Bacteria_sp_5 (MetabioinfomicsLab/Sanguineti_2025_code), a genome-scale metabolic model of an organism or community that the file does not name: 9 reactions and 3 genes.

reaction | equation | compartment | EC | gene rule | PMID
ATP:L-methionine S-adenosyltransferase | H2O + ATP + L-Methionine -> PPi + Phosphate + H+ + S-Adenosyl-L-methionine | cytosol | 2.5.1.6, 2.4.2.13 | mca_mca_bin_89263_contig_123230_614_3 | -
L-Cysteine hydrogen-sulfide-lyase (deaminating; pyruvate-forming) | H2O + L-Cysteine -> H+ + Pyruvate + NH3 + H2S | cytosol | 4.4.1.8, 4.4.1.13 | - | -
pyruvate:thiamin diphosphate acetaldehydetransferase (decarboxylating) | H+ + Pyruvate + TPP -> CO2 + 2-Hydroxyethyl-ThPP | cytosol | 1.2.4.1 | mca_mca_bin_89263_contig_126434_1730_777 | -
2-(alpha-Hydroxyethyl)thiamine diphosphate:lipoamide | 2-Hydroxyethyl-ThPP + Lipoamide <-> TPP + S-Acetyldihydrolipoamide | cytosol | 1.2.4.1 | mca_mca_bin_89263_contig_126434_1730_777 | -
pyruvate:NAD+ 2-oxidoreductase (CoA-acetylating) | Pyruvate + NAD + CoA -> CO2 + NADH + Acetyl-CoA | cytosol | 1.2.4.1 | mca_mca_bin_89263_contig_126434_1730_777 | -
pyruvate:[dihydrolipoyllysine-residue acetyltransferase]-lipoyllysine 2-oxidoreductase (decarboxylating, acceptor-acetylating) | H+ + Pyruvate + Lipoamide -> CO2 + S-Acetyldihydrolipoamide | cytosol | 1.2.4.1 | mca_mca_bin_89263_contig_126434_1730_777 | -
L-Cystine L-Cysteine-lyase (deaminating) | H2O + L-Cystine <-> Pyruvate + NH3 + Thiocysteine | cytosol | 4.4.1.8, 4.4.1.13 | - | -
ATP:L-selenomethione S-adenosyltransferase | H2O + ATP + Selenomethionine -> PPi + Phosphate + H+ + Se-Adenosylselenomethionine | cytosol | 2.5.1.6, 2.4.2.13 | mca_mca_bin_89263_contig_123230_614_3 | -
2-Aminobut-2-enoate aminohydrolase (spontaneous) | H2O + 2-Aminobut-2-enoate -> NH3 + 2-Oxobutyrate | cytosol | 4.4.1.2 | mca_mca_bin_89263_contig_150162_1130_3 | -

Genes: mca_mca_bin_89263_contig_126434_1730_777, mca_mca_bin_89263_contig_123230_614_3, mca_mca_bin_89263_contig_150162_1130_3

Subsystem: seed.pwy50